CoA synthesis in Streptococcus agalactiae MRI Z1 025
Subsystem of AGORA2 Streptococcus agalactiae MRI Z1 025, a genome-scale metabolic model of Streptococcus agalactiae MRI Z1 025, version 2.01. It holds 10 reactions and 11 genes.

- 2-Dehydropantoate ⇌ 3-methyl-2-oxobutanoate + formaldehyde in the cytosol. 2 dehydropantoate formaldehyde lyase 3 methyl 2 oxobutanoate forming, encoded by SAG0143_RS114610.
- apoprotein + CoA → acyl carrier protein + H+ + adenosine 3,5-bismonophosphate(4-) in the cytosol. acyl-carrier protein synthase (EC 2.7.8.7), encoded by SAG0143_RS117630 or (WP_000448264.1 or SAG0143_RS117705).
- 2-Dehydropantoate + H+ + NADPH → NADP+ + (R)-Pantoate in the cytosol. 2-dehydropantoate 2-reductase (EC 1.1.1.169), encoded by 1154867.3.457.peg.
- ATP + (R)-Pantothenate → D-4-Phosphopantothenate + ADP + H+ in the cytosol. Pantothenate Kinase (EC 2.7.1.33), encoded by 1154867.3.880_7.peg.
- D-4-Phosphopantothenate + ATP + L-cysteine → N-((R)-4-Phosphopantothenoyl)-L-cysteine + AMP + H+ + Diphosphate in the cytosol. Phosphopantothenate-Cysteine Ligase (EC 6.3.2.-, 6.3.2.5), encoded by SAG0143_RS111735.
- N-((R)-4-Phosphopantothenoyl)-L-cysteine + H+ → CO2 + Pantetheine 4-phosphate in the cytosol. Phosphopantothenoylcysteine Decarboxylase (EC 4.1.1.36), encoded by 1154867.3.1991.peg.
- ATP + H+ + Pantetheine 4-phosphate → Dephospho-CoA + Diphosphate in the cytosol. Phosphopantetheine Adenylyltransferase (Ec 2.7.7.3), encoded by 1154867.3.81_15.peg.
- ATP + Dephospho-CoA → ADP + CoA + H+ in the cytosol. Dephospho Coenzyme A Kinase (EC 2.7.1.24), encoded by 1154867.3.591_12.peg.
- ATP + pantetheine ⇌ ADP + H+ + Pantetheine 4-phosphate in the cytosol. ATP:Pantothenate 4-Phosphotransferase (EC 2.7.1.33), encoded by 1154867.3.880_7.peg.
- D-4-Phosphopantothenate + CTP + L-cysteine → N-((R)-4-Phosphopantothenoyl)-L-cysteine + CMP + H+ + Diphosphate in the cytosol. (R)-4-Phosphopantothenate:L-Cysteine Ligase Ec:6.3.2.5, encoded by 1154867.3.1990.peg.

Genes: SAG0143_RS114610, SAG0143_RS117630, WP_000448264.1, SAG0143_RS117705, 1154867.3.591_12.peg, 1154867.3.457.peg, 1154867.3.880_7.peg, 1154867.3.1991.peg, SAG0143_RS111735, 1154867.3.81_15.peg, 1154867.3.1990.peg